One subsystem of Path2Models BMID000000142466, a genome-scale metabolic model of Staphylococcus aureus (strain 04-02981): 15 reactions and 14 genes.
The model assigns no subsystems; reactions are grouped by the KEGG pathway of their KEGG reaction, so a group may be only a fragment of its pathway. Arrows are two-way because the pipeline did not curate directions.

1. acetyl-CoA:acetoacetyl-CoA C-acetyltransferase (thioester-hydrolysing, carboxymethyl-forming), EC 2.3.3.10, 4.1.3.5
   H(+) + CoA + (3S)-3-hydroxy-3-methylglutaryl-CoA(5-) ⇌ acetoacetyl-CoA(4-) + H2O + acetyl-CoA(4-)  (intracellular)
   Genes: SA2981_2482
   KEGG R01978

2. Acetyl-CoA:acetyl-CoA C-acetyltransferase, EC 2.3.1.16, 2.3.1.9
   CoA + acetoacetyl-CoA(4-) ⇌ 2 acetyl-CoA(4-)  (intracellular)
   Genes: SA2981_0352 or SA2981_0553
   KEGG R00238

3. ATP:4-(Cytidine 5'-diphospho)-2-C-methyl-D-erythritol 2-phosphotransferase, EC 2.7.1.148
   H(+) + 4-CDP-2-C-methyl-D-erythritol 2-phosphate + ADP ⇌ 4-CDP-2-C-methyl-D-erythritol(2-) + ATP  (intracellular)
   Genes: SA2981_0470
   KEGG R05634

4. CTP: 2-C-Methyl-D-erythritol 4-phosphate cytidylyltransferase, EC 2.7.7.60
   H(+) + diphosphate(3-) + 4-CDP-2-C-methyl-D-erythritol(2-) ⇌ H(+) + 2-C-methyl-D-erythritol 4-phosphate(2-) + CTP(3-)  (intracellular)
   Genes: SA2981_0251 or SA2981_0255
   KEGG R05633

5. (R)-Mevalonate:NAD+ oxidoreductase (CoA-acetylating), EC 1.1.1.88
   2 H(+) + 2 NADH(2-) + (3S)-3-hydroxy-3-methylglutaryl-CoA(5-) ⇌ CoA + (R)-mevalonate + 2 NAD(+)  (intracellular)
   Genes: SA2981_2481
   KEGG R02081

6. ATP:(R)-mevalonate 5-phosphotransferase, EC 2.7.1.36
   H(+) + (R)-5-phosphonatomevalonate(3-) + ADP ⇌ ATP + (R)-mevalonate  (intracellular)
   Genes: SA2981_0567
   KEGG R02245

7. (R)-Mevalonate:NADP+ oxidoreductase (CoA acylating), EC 1.1.1.34
   2 H(+) + (3S)-3-hydroxy-3-methylglutaryl-CoA(5-) + 2 NADPH ⇌ CoA + (R)-mevalonate + 2 NADP(+)  (intracellular)
   Genes: SA2981_2481
   KEGG R02082

8. Isopentenyl-diphosphate delta3-delta2-isomerase, EC 5.3.3.2
   Dimethylallyl diphosphate ⇌ Isopentenyl diphosphate  (intracellular)
   Genes: SA2981_2285
   KEGG R01123

9. ATP:(R)-5-diphosphomevalonate carboxy-lyase (adding ATP; isopentenyl-diphosphate-forming), EC 4.1.1.33
   H(+) + CO(2) + ADP + Isopentenyl diphosphate + phosphate ⇌ ATP + (R)-Mevalonate-5-diphosphate  (intracellular)
   Genes: SA2981_0568
   KEGG R01121

10. ATP:(R)-5-phosphomevalonate phosphotransferase, EC 2.7.4.2
   (R)-Mevalonate-5-diphosphate + ADP ⇌ H(+) + ATP + (R)-5-phosphonatomevalonate(3-)  (intracellular)
   Genes: SA2981_0569
   KEGG R03245

11. GPPSYN-RXN, EC 2.5.1.1, 2.5.1.10, 2.5.1.29
   Dimethylallyl diphosphate + Isopentenyl diphosphate ⇌ Geranyl diphosphate + diphosphate(3-)  (intracellular)
   Genes: SA2981_1480
   KEGG R01658

12. Geranyl-diphosphate:isopentenyl-diphosphate geranyltrans-transferase, EC 2.5.1.1, 2.5.1.10, 2.5.1.29
   Geranyl diphosphate + Isopentenyl diphosphate ⇌ diphosphate(3-) + Farnesyl diphosphate  (intracellular)
   Genes: SA2981_1480
   KEGG R02003

13. (2E,6E)-farnesyl-diphosphate:isopentenyl-diphosphate cistransferase (adding 8 isopentenyl units), EC 2.5.1.31
   Farnesyl diphosphate + 8 Isopentenyl diphosphate ⇌ 8 diphosphate(3-) + Undecaprenyl diphosphate  (intracellular)
   Genes: SA2981_1218
   KEGG R06447

14. trans,trans-Farnesyl-diphosphate:isopentenyl-diphosphate farnesyltranstransferase, EC 2.5.1.29
   Farnesyl diphosphate + Isopentenyl diphosphate ⇌ diphosphate(3-) + Geranylgeranyl diphosphate  (intracellular)
   Genes: SA2981_1480
   KEGG R02061

15. (2E,6E)-farnesyl-diphosphate:isopentenyl-diphosphate farnesyltranstransferase (adding 4 isopentenyl units), EC 2.5.1.30
   Farnesyl diphosphate + 4 Isopentenyl diphosphate ⇌ 4 diphosphate(3-) + all-trans-Heptaprenyl diphosphate  (intracellular)
   Genes: SA2981_1426
   KEGG R09247

Subsystem: Terpenoid backbone biosynthesis